# Glycolysis / Gluconeogenesis - Vibrio sp. VB16
KEGG pathway viv00010
Organism: Vibrio sp. VB16 (Prokaryotes > Bacteria > other Gammaproteobacteria > Vibrio)
Derived from the reference map by orthology, which does not show that the pathway is active here.
Only part of this genome's gene assignments is listed here.
Class: Metabolism > Carbohydrate metabolism

Glycolysis is the process of converting glucose into pyruvate and generating small amounts of ATP (energy) and NADH (reducing power). It is a central pathway that produces important precursor metabolites: six-carbon compounds of glucose-6P and fructose-6P and three-carbon compounds of glycerone-P, glyceraldehyde-3P, glycerate-3P, phosphoenolpyruvate, and pyruvate. Acetyl-CoA, another important precursor metabolite, is produced by oxidative decarboxylation of pyruvate. When the enzyme genes of this pathway are examined in completely sequenced genomes, the reaction steps of three-carbon compounds from glycerone-P to pyruvate form a conserved core module, which is found in almost all organisms and which sometimes contains operon structures in bacterial genomes. Gluconeogenesis is a synthesis pathway of glucose from noncarbohydrate precursors. It is essentially a reversal of glycolysis with minor variations of alternative paths.

## Gluconeogenesis, oxaloacetate => fructose-6P (module M00003, complete in this genome)
1) Oxaloacetate => Phosphoenolpyruvate. ATP + Oxaloacetate <=> ADP + Phosphoenolpyruvate + CO2 (R00341, EC 4.1.1.49). Catalysed by phosphoenolpyruvate carboxykinase (ATP): pckA (IUZ65_000570).
2) Phosphoenolpyruvate <=> 2-Phospho-D-glycerate. Reaction R00658.
3) 2-Phospho-D-glycerate <=> 3-Phospho-D-glycerate. Reaction R01518.
4) 3-Phospho-D-glycerate <=> 3-Phospho-D-glyceroyl phosphate. Reaction R01512.
5) 3-Phospho-D-glyceroyl phosphate <=> D-Glyceraldehyde 3-phosphate. D-Glyceraldehyde 3-phosphate + Orthophosphate + NAD+ <=> 3-Phospho-D-glyceroyl phosphate + NADH + H+ (R01061, EC 1.2.1.12). Catalysed by glyceraldehyde 3-phosphate dehydrogenase (phosphorylating): gap (IUZ65_011640).
6) D-Glyceraldehyde 3-phosphate <=> Glycerone phosphate (R01015, EC 5.3.1.1). Catalysed by triosephosphate isomerase (TIM): tpiA (IUZ65_015530).
7) Glycerone phosphate + D-Glyceraldehyde 3-phosphate <=> D-Fructose 1,6-bisphosphate. Reaction R01068.
8) D-Fructose 1,6-bisphosphate => D-Fructose 6-phosphate. D-Fructose 1,6-bisphosphate + H2O <=> D-Fructose 6-phosphate + Orthophosphate (R00762, EC 3.1.3.11). Catalysed by fructose-1,6-bisphosphatase II: glpX (IUZ65_015505); fructose-1,6-bisphosphatase I: fbp (IUZ65_001655).

## Further reactions
* alpha-D-Glucose 6-phosphate <=> D-Fructose 6-phosphate (R13199, EC 5.3.1.9). Catalysed by glucose-6-phosphate isomerase: pgi (IUZ65_015150).
* D-Fructose 6-phosphate => D-Fructose 1,6-bisphosphate. ATP + D-Fructose 6-phosphate <=> ADP + D-Fructose 1,6-bisphosphate (R00756, EC 2.7.1.11). Catalysed by 6-phosphofructokinase 1: pfkA (IUZ65_015535).
* Phosphoenolpyruvate => Pyruvate. ATP + Pyruvate <=> ADP + Phosphoenolpyruvate (R00200, EC 2.7.1.40). Catalysed by pyruvate kinase: pyk (IUZ65_005405), pykF (IUZ65_014600).
* Pyruvate + Thiamin diphosphate => 2-(alpha-Hydroxyethyl)thiamine diphosphate. Pyruvate + Thiamin diphosphate <=> 2-(alpha-Hydroxyethyl)thiamine diphosphate + CO2 (R00014, EC 1.2.4.1). Catalysed by pyruvate dehydrogenase E1 component: aceE (IUZ65_013755).
* 2-(alpha-Hydroxyethyl)thiamine diphosphate + Enzyme N6-(lipoyl)lysine <=> [Dihydrolipoyllysine-residue acetyltransferase] S-acetyldihydrolipoyllysine + Thiamin diphosphate (R03270, EC 1.2.4.1). Catalysed by pyruvate dehydrogenase E1 component: aceE.
* [Dihydrolipoyllysine-residue acetyltransferase] S-acetyldihydrolipoyllysine <=> Acetyl-CoA + Enzyme N6-(dihydrolipoyl)lysine. Acetyl-CoA + Enzyme N6-(dihydrolipoyl)lysine <=> CoA + [Dihydrolipoyllysine-residue acetyltransferase] S-acetyldihydrolipoyllysine (R02569, EC 2.3.1.12). Catalysed by pyruvate dehydrogenase E2 component (dihydrolipoyllysine-residue acetyltransferase): aceF (IUZ65_013750).
* alpha-D-Glucose 6-phosphate <=> beta-D-Glucose 6-phosphate (R02739, EC 5.3.1.9). Catalysed by glucose-6-phosphate isomerase: pgi.
* alpha-D-Glucose 6-phosphate <=> beta-D-Fructose 6-phosphate (R02740, EC 5.3.1.9). Catalysed by glucose-6-phosphate isomerase: pgi.
* Acetate => Acetyl-CoA. ATP + Acetate + CoA <=> AMP + Diphosphate + Acetyl-CoA (R00235, EC 6.2.1.1). Catalysed by acetyl-CoA synthetase: acs (IUZ65_015620).
* Ethanol <=> Acetaldehyde. Ethanol + NAD+ <=> Acetaldehyde + NADH + H+ (R00754, EC 1.1.1.1). Catalysed by acetaldehyde dehydrogenase / alcohol dehydrogenase: adhE (IUZ65_011390).
* D-Glucose 1-phosphate <=> alpha-D-Glucose 6-phosphate (R00959, EC 5.4.2.2). Catalysed by phosphoglucomutase: pgm (IUZ65_004295).
* D-Glucose => alpha-D-Glucose 6-phosphate. Protein N(pi)-phospho-L-histidine + D-Glucose <=> Protein histidine + alpha-D-Glucose 6-phosphate (R02738, EC 2.7.1.199). Catalysed by sugar PTS system EIIA component: crr (IUZ65_004105); glucose PTS system EIICB or EIICBA component: ptsG (IUZ65_005375).
* Salicin => Salicin 6-phosphate. Protein N(pi)-phospho-L-histidine + Salicin <=> Protein histidine + Salicin 6-phosphate (R04394, EC 2.7.1.-). Catalysed by sugar PTS system EIIA component: crr.
* Arbutin => Arbutin 6-phosphate. Protein N(pi)-phospho-L-histidine + Arbutin <=> Protein histidine + Arbutin 6-phosphate (R05132, EC 2.7.1.-). Catalysed by sugar PTS system EIIA component: crr.

## Modules complete in this genome
* Gluconeogenesis, oxaloacetate => fructose-6P (M00003)
